OtherAsp_10_50_loc (panAsp-GEM): Reactions with no subsystem
Organism: Aspergillus
99 reactions and 35 genes.

1. pyruvate:pyruvate acetaldehydetransferase (decarboxylating); (R00006), EC 2.2.1.6
   CO2 + 2-Acetolactate <=> 2 Pyruvate  (cytoplasm)
   Genes: cluster_6221
   Note: Included by getKEGGModelForOrganism (using HMMs)

2. 4-hydroxy-2-oxo-heptandioate succinate-semialdehyde-lyase (pyruvate-forming) (R01645), EC 4.1.2.52
   4-Hydroxy-2-oxo-heptanedioate <=> Pyruvate + Succinate semialdehyde  (cytoplasm)
   Genes: cluster_6845
   Note: Included by getKEGGModelForOrganism (using HMMs)

3. 2-Acetolactate pyruvate-lyase (carboxylating) (R03050), EC 2.2.1.6
   Thiamin diphosphate + 2-Acetolactate <=> Pyruvate + 2-(alpha-Hydroxyethyl)thiamine diphosphate  (cytoplasm)
   Genes: cluster_6221
   Note: Included by getKEGGModelForOrganism (using HMMs)

4. (S)-2-Acetolactate pyruvate-lyase (carboxylating) (R04672), EC 2.2.1.6
   Thiamin diphosphate + (S)-2-Acetolactate <=> Pyruvate + 2-(alpha-Hydroxyethyl)thiamine diphosphate  (cytoplasm)
   Genes: cluster_6221
   Note: Included by getKEGGModelForOrganism (using HMMs)

5. 2-aminoacrylate aminohydrolase (R08698)
   H2O + Dehydroalanine <=> Ammonia + Pyruvate  (cytoplasm)
   Note: Included by getKEGGModelForOrganism (using HMMs). Spontaneous reaction

6. (S)-2-Aceto-2-hydroxybutanoate pyruvate-lyase (carboxylating) (R04673), EC 2.2.1.6
   2-Oxobutanoate + 2-(alpha-Hydroxyethyl)thiamine diphosphate <=> Thiamin diphosphate + (S)-2-Aceto-2-hydroxybutanoate  (cytoplasm)
   Genes: cluster_6221
   Note: Included by getKEGGModelForOrganism (using HMMs)

7. cellobiose glucohydrolase (R00026), EC 3.2.1.21
   H2O + Cellobiose <=> 2 beta-D-Glucose  (cytoplasm)
   Genes: cluster_1047
   Note: Included by getKEGGModelForOrganism (using HMMs)

8. ferrocytochrome-c:oxygen oxidoreductase (R00081), EC 1.7.2.1, 7.1.1.9
   Oxygen + 4 H+ + 4 Ferrocytochrome c <=> 2 H2O + 4 Ferricytochrome c  (cytoplasm)
   Genes: cluster_6398
   Note: Included by getKEGGModelForOrganism (using HMMs)

9. R10914, EC 1.7.3.6
   Oxygen + H+ + 2 Ferrocytochrome c + Nitroxyl <=> H2O + Nitrite + 2 Ferricytochrome c  (cytoplasm)
   Note: Included by getKEGGModelForOrganism (using HMMs). Spontaneous reaction

10. Propane-1,2-diol:NADP+ 1-oxidoreductase (R02577), EC 1.1.1.21
   NADP+ + Propane-1,2-diol <=> NADPH + H+ + Lactaldehyde  (cytoplasm)
   Genes: cluster_7047
   Note: Included by getKEGGModelForOrganism (using HMMs)

11. Lactaldehyde:NAD+ 1-oxidoreductase (R02531), EC 1.1.1.21
   NAD+ + Lactaldehyde <=> NADH + H+ + Methylglyoxal  (cytoplasm)
   Genes: cluster_7047
   Note: Included by getKEGGModelForOrganism (using HMMs)

12. dTDPglucose 4-epimerase (R02984), EC 5.1.3.2
   dTDP-glucose <=> dTDP-galactose  (cytoplasm)
   Genes: cluster_10507
   Note: Included by getKEGGModelForOrganism (using HMMs)

13. (5-Glutamyl)-peptide:amino-acid 5-glutamyltransferase (R03867), EC 2.3.2.2
   Amino acid + Leukotriene C4 <=> 5-L-Glutamyl amino acid + Leukotriene D4  (cytoplasm)
   Genes: cluster_2019
   Note: Included by getKEGGModelForOrganism (using HMMs)

14. Monocarboxylic acid amide amidohydrolase (R03909), EC 3.5.1.4
   H2O + Monocarboxylic acid amide <=> Ammonia + Carboxylate  (cytoplasm)
   Genes: cluster_16113
   Note: Included by getKEGGModelForOrganism (using HMMs)

15. ATP:L-selenomethione S-adenosyltransferase (R04771), EC 2.5.1.6
   H2O + ATP + L-Selenomethionine <=> Orthophosphate + Diphosphate + Se-Adenosylselenomethionine  (cytoplasm)
   Genes: cluster_11554
   Note: Included by getKEGGModelForOrganism (using HMMs)

16. (5-L-glutamyl)-peptide:Se-Methylselenocysteine 5-glutamyltransferase (R04935), EC 2.3.2.2
   (5-L-Glutamyl)-peptide + Se-Methyl-L-selenocysteine <=> Peptide + gamma-Glutamyl-Se-methylselenocysteine  (cytoplasm)
   Genes: cluster_2019
   Note: Included by getKEGGModelForOrganism (using HMMs)

17. Cyanoglycoside glucohydrolase (R04949), EC 3.2.1.21
   H2O + Cyanoglycoside <=> D-Glucose + Cyanohydrin  (cytoplasm)
   Genes: cluster_1047
   Note: Included by getKEGGModelForOrganism (using HMMs)

18. ATP:1D-myo-inositol-hexakisphosphate phosphotransferase (R05799), EC 2.7.4.24
   ATP + Phytic acid => ADP + 1-Diphosinositol pentakisphosphate  (cytoplasm)
   Genes: cluster_9951
   Note: Included by getKEGGModelForOrganism (using HMMs)

19. methylamine:oxygen oxidoreductase (deaminating) (copper-containing) (R06154_EXP_1), EC 1.4.3.21
   H2O + Oxygen + Methylamine <=> Ammonia + Hydrogen peroxide + Formaldehyde  (cytoplasm)
   Genes: cluster_2768
   Note: Included by getKEGGModelForOrganism (using HMMs)

20. RXN-6581 (R10302)
   Formaldehyde + Mycothiol <=> S-(Hydroxymethyl)mycothiol  (cytoplasm)
   Note: Included by getKEGGModelForOrganism (using HMMs). Spontaneous reaction

21. methylamine:oxygen oxidoreductase (deaminating) (copper-containing) (R06154_EXP_2), EC 1.4.3.21
   H2O + Oxygen + Methylamine <=> Ammonia + Hydrogen peroxide + Formaldehyde  (cytoplasm)
   Genes: cluster_3556
   Note: Included by getKEGGModelForOrganism (using HMMs)

22. UDPgalactose:myo-inositol 1-alpha-D-galactosyltransferase (R06214), EC 2.4.1.123
   myo-Inositol + UDP-D-galactose <=> Galactinol + UDP (G10619)  (cytoplasm)
   Genes: cluster_6823
   Note: Included by getKEGGModelForOrganism (using HMMs)

23. rxn04472 (R06622_EXP_1), EC 1.14.13.22
   NADPH + Oxygen + H+ + 2-Hydroxycyclohexan-1-one <=> H2O + NADP+ + 1-Oxa-2-oxo-3-hydroxycycloheptane  (cytoplasm)
   Genes: cluster_7735
   Note: Included by getKEGGModelForOrganism (using HMMs)

24. rxn04472 (R06622_EXP_2), EC 1.14.13.22
   NADPH + Oxygen + H+ + 2-Hydroxycyclohexan-1-one <=> H2O + NADP+ + 1-Oxa-2-oxo-3-hydroxycycloheptane  (cytoplasm)
   Genes: cluster_7296
   Note: Included by getKEGGModelForOrganism (using HMMs)

25. rxn04472 (R06622_EXP_3), EC 1.14.13.22
   NADPH + Oxygen + H+ + 2-Hydroxycyclohexan-1-one <=> H2O + NADP+ + 1-Oxa-2-oxo-3-hydroxycycloheptane  (cytoplasm)
   Genes: cluster_9336
   Note: Included by getKEGGModelForOrganism (using HMMs)

26. rxn04472 (R06622_EXP_4), EC 1.14.13.22
   NADPH + Oxygen + H+ + 2-Hydroxycyclohexan-1-one <=> H2O + NADP+ + 1-Oxa-2-oxo-3-hydroxycycloheptane  (cytoplasm)
   Genes: cluster_5390
   Note: Included by getKEGGModelForOrganism (using HMMs)

27. rxn04472 (R06622_EXP_5), EC 1.14.13.22
   NADPH + Oxygen + H+ + 2-Hydroxycyclohexan-1-one <=> H2O + NADP+ + 1-Oxa-2-oxo-3-hydroxycycloheptane  (cytoplasm)
   Genes: cluster_5609
   Note: Included by getKEGGModelForOrganism (using HMMs)

28. ATP:1D-myo-inositol-5-diphosphate-pentakisphosphate phosphotransferase (R08964), EC 2.7.4.24
   ATP + 5-PP-InsP5 => ADP + 1D-myo-Inositol 1,5-bis(diphosphate) 2,3,4,6-tetrakisphosphate  (cytoplasm)
   Genes: cluster_9951
   Note: Included by getKEGGModelForOrganism (using HMMs)

29. ent-kaur-16-ene,[reduced NADPH---hemoprotein reductase]:oxygen oxidoreductase (hydroxylating) (R10066), EC 1.14.14.86
   3 Oxygen + 3 [Reduced NADPH---hemoprotein reductase] + ent-Kaurene <=> 4 H2O + 3 [Oxidized NADPH---hemoprotein reductase] + Kaur-16-en-18-oic acid  (cytoplasm)
   Genes: cluster_7167
   Note: Included by getKEGGModelForOrganism (using HMMs)

30. liquiritigenin,[reduced NADPH---hemoprotein reductase]:oxygen oxidoreductase (licodione-forming) (R07198), EC 1.14.14.162
   Oxygen + [Reduced NADPH---hemoprotein reductase] + Liquiritigenin <=> H2O + Licodione + [Oxidized NADPH---hemoprotein reductase]  (cytoplasm)
   Note: Included by getKEGGModelForOrganism (using HMMs). Spontaneous reaction

31. S-adenosyl-L-methionine:tRNA(Phe) {7-[(3S)-3-amino-3-carboxypropyl]wyosine37-O}-methyltransferase (R10586), EC 2.1.1.290
   S-Adenosyl-L-methionine + 7-[(3S)-(3-Amino-3-carboxypropyl)]wyosine in tRNA(Phe) <=> S-Adenosyl-L-homocysteine + 7-[(3S)-3-Amino-3-(methoxycarbonyl)propyl]wyosine in tRNA(Phe)  (cytoplasm)
   Genes: cluster_281
   Note: Included by getKEGGModelForOrganism (using HMMs)

32. S-adenosyl-L-methionine:tRNA(Phe) {7-[(3S)-3-amino-3-(methoxycarbonyl)propyl]wyosine37-N}-methyltransferase (carbon dioxide-adding) (R10587), EC 2.3.1.231
   CO2 + S-Adenosyl-L-methionine + 7-[(3S)-3-Amino-3-(methoxycarbonyl)propyl]wyosine in tRNA(Phe) <=> S-Adenosyl-L-homocysteine + Wybutosine in tRNA(Phe)  (cytoplasm)
   Genes: cluster_281
   Note: Included by getKEGGModelForOrganism (using HMMs)

33. pseudouridine-5'-phosphate phosphohydrolase (R11180), EC 3.1.3.96
   H2O + Pseudouridine 5'-phosphate <=> Orthophosphate + Pseudouridine  (cytoplasm)
   Genes: cluster_6554
   Note: Included by getKEGGModelForOrganism (using HMMs)

34. L-cysteine:sulfur-acceptor sulfurtransferase (R11528), EC 2.8.1.7
   L-Cysteine + [Protein]-L-cysteine <=> L-Alanine + [Protein]-S-sulfanyl-L-cysteine  (cytoplasm)
   Genes: cluster_10800
   Note: Included by getKEGGModelForOrganism (using HMMs)

35. (S)-2-amino-6-oxohexanoate:NADP+ oxidoreductase (ATP-forming) (R11679_EXP_1), EC 1.2.1.95
   ATP + NADPH + H+ + L-2-Aminoadipate => NADP+ + Diphosphate + AMP + L-2-Aminoadipate 6-semialdehyde  (cytoplasm)
   Genes: cluster_1
   Note: Included by getKEGGModelForOrganism (using HMMs)

36. L-isoleucine:acetoacetyl-CoA ligase (tenuazonic acid-forming) (R11723), EC 6.3.2.50
   ATP + Acetoacetyl-CoA + L-Isoleucine <=> CoA + Diphosphate + AMP + Tenuazonic acid  (cytoplasm)
   Genes: cluster_1
   Note: Included by getKEGGModelForOrganism (using HMMs)

37. acetyl-CoA:ethanol O-acetyltransferase (R11957), EC 2.3.1.268
   Acetyl-CoA + Ethanol <=> CoA + Ethyl acetate  (cytoplasm)
   Genes: cluster_1
   Note: Included by getKEGGModelForOrganism (using HMMs)

38. rxn04132 (R06063)
   H2O + H+ + 5-Hydroxyisourate <=> CO2 + (R)(-)-Allantoin  (cytoplasm)
   Note: Included by getKEGGModelForOrganism (using HMMs). Spontaneous reaction

39. rxn04133 (R06064)
   H2O + H+ + 5-Hydroxyisourate <=> CO2 + (S)-Allantoin  (cytoplasm)
   Note: Included by getKEGGModelForOrganism (using HMMs). Spontaneous reaction

40. rxn04645 (R06830), EC 1.1.1.276, 1.1.1.387
   2-Aminomalonate semialdehyde <=> CO2 + Aminoacetaldehyde  (cytoplasm)
   Note: Included by getKEGGModelForOrganism (using HMMs). Spontaneous reaction

41. rxn11883 (R08372)
   1-Hydroxyalkyl-sn-glycerol <=> Aldehyde + Glycerol  (cytoplasm)
   Note: Included by getKEGGModelForOrganism (using HMMs). Spontaneous reaction

42. 2-Aminobut-2-enoate aminohydrolase (spontaneous) (R08637)
   H2O + 2-Aminobut-2-enoate <=> Ammonia + 2-Oxobutanoate  (cytoplasm)
   Note: Included by getKEGGModelForOrganism (using HMMs). Spontaneous reaction

43. R08976, EC 3.1.1.82
   C-13(2)-Carboxypyropheophorbide a <=> CO2 + Pyropheophorbide a  (cytoplasm)
   Note: Included by getKEGGModelForOrganism (using HMMs). Spontaneous reaction

44. R544-RXN (R10022)
   5-Oxo-1,2-campholide => [(1R)-2,2,3-Trimethyl-5-oxocyclopent-3-enyl]acetate  (cytoplasm)
   Note: Included by getKEGGModelForOrganism (using HMMs). Spontaneous reaction

45. R10078, EC 1.14.14.145
   Abieta-7,13-dien-18,18-diol <=> H2O + Abietal  (cytoplasm)
   Note: Included by getKEGGModelForOrganism (using HMMs). Spontaneous reaction

46. R10082, EC 1.14.20.7
   L-Hydroxyarginine <=> H2O + (S)-1-Pyrroline-5-carboxylate + Guanidine  (cytoplasm)
   Note: Included by getKEGGModelForOrganism (using HMMs). Spontaneous reaction

47. R10097
   2,4-Dichloro-2,5-dihydro-5-oxofuran-2-acetate <=> Hydrochloric acid + cis-2-Chloro-4-carboxymethylenebut-2-en-1,4-olide  (cytoplasm)
   Note: Included by getKEGGModelForOrganism (using HMMs). Spontaneous reaction

48. RXN-13329 (R10245), EC 1.4.3.19
   H2O + Iminoglycine <=> Ammonia + Glyoxylate  (cytoplasm)
   Note: Included by getKEGGModelForOrganism (using HMMs). Spontaneous reaction

49. R10854, EC 1.1.3.47
   H2O + Furan-2,5-dicarbaldehyde <=> 5-(Dihydroxymethyl)furan-2-carbaldehyde  (cytoplasm)
   Note: Included by getKEGGModelForOrganism (using HMMs). Spontaneous reaction

50. R10856, EC 1.1.3.47
   H2O + 5-Formyl-2-furoate <=> 5-(Dihydroxymethyl)furan-2-carboxylate  (cytoplasm)
   Note: Included by getKEGGModelForOrganism (using HMMs). Spontaneous reaction

51. R11017, EC 1.4.99.6
   H2O + Iminoarginine <=> Ammonia + 5-Guanidino-2-oxopentanoate  (cytoplasm)
   Note: Included by getKEGGModelForOrganism (using HMMs). Spontaneous reaction

52. R11034, EC 4.2.1.159
   dTDP-2,6-dideoxy-D-glycero-hex-2-enos-4-ulose <=> dTDP-3,4-dioxo-2,6-dideoxy-D-glucose  (cytoplasm)
   Note: Included by getKEGGModelForOrganism (using HMMs). Spontaneous reaction

53. R11100, EC 4.1.99.1, 4.1.99.2, 4.3.1.17, 4.3.3.8
   Dehydroalanine <=> 2-Iminopropanoate  (cytoplasm)
   Note: Included by getKEGGModelForOrganism (using HMMs). Spontaneous reaction

54. R11101, EC 4.3.1.19
   2-Aminobut-2-enoate <=> 2-Iminobutanoate  (cytoplasm)
   Note: Included by getKEGGModelForOrganism (using HMMs). Spontaneous reaction

55. R11148, EC 1.1.1.394
   H2O + Aurachin B <=> 3,4-Dihydroxy-2-methy-4-[(2E,6E)-farnesyl]-3,4-dihydroquinoline 1-oxide  (cytoplasm)
   Note: Included by getKEGGModelForOrganism (using HMMs). Spontaneous reaction

56. R11228, EC 1.14.15.17
   H2O + Epoxypheophorbide a <=> Red chlorophyll catabolite  (cytoplasm)
   Note: Included by getKEGGModelForOrganism (using HMMs). Spontaneous reaction

57. R11523, EC 3.13.1.6
   [Sulfur-carrier protein]-Gly-NH-CH2-C(O)-S-L-cysteine <=> [Sulfur-carrier protein]-Gly-Gly-L-Cys  (cytoplasm)
   Note: Included by getKEGGModelForOrganism (using HMMs). Spontaneous reaction

58. R11709, EC 1.17.98.2
   7-(Dihydroxymethyl)bacteriochlorophyllide c <=> H2O + Bacteriochlorophyllide e  (cytoplasm)
   Note: Included by getKEGGModelForOrganism (using HMMs). Spontaneous reaction

59. R11947, EC 1.13.11.18
   H2O + S-Sulfinatoglutathione <=> Glutathione + Sulfite  (cytoplasm)
   Note: Included by getKEGGModelForOrganism (using HMMs). Spontaneous reaction

60. R11736, EC 1.14.14.45
   Glutathione + Indole-3-acetaldoxime N-oxide <=> H2O + S-[(E)-N-Hydroxy(indol-3-yl)acetimidoyl]-L-glutathione  (cytoplasm)
   Note: Included by getKEGGModelForOrganism (using HMMs). Spontaneous reaction

61. R11739, EC 1.14.14.45
   Glutathione + 1-aci-Nitro-2-phenylethane <=> H2O + S-[(Z)-N-Hydroxy(phenyl)acetimidoyl]-L-glutathione  (cytoplasm)
   Note: Included by getKEGGModelForOrganism (using HMMs). Spontaneous reaction

62. R12132, EC 1.14.14.150
   6alpha-Hydroxygermacra-1(10),4,11(13)-trien-12-oate <=> H2O + Costunolide  (cytoplasm)
   Note: Included by getKEGGModelForOrganism (using HMMs). Spontaneous reaction

63. R12185, EC 2.7.2.2
   Ammonia + HCO3- <=> H2O + Carbamate  (cytoplasm)
   Note: Included by getKEGGModelForOrganism (using HMMs). Spontaneous reaction

64. R12268, EC 1.14.14.169
   6alpha,8beta-Dihydroxygermacra-1(10),4,11(13)-trien-12-oate <=> H2O + Eupatolide  (cytoplasm)
   Note: Included by getKEGGModelForOrganism (using HMMs). Spontaneous reaction

65. R12274, EC 1.14.14.170
   8alpha-Hydroxygermacra-1(10),4,11(13)-trien-12-oate <=> H2O + 8-epi-Inunolide  (cytoplasm)
   Note: Included by getKEGGModelForOrganism (using HMMs). Spontaneous reaction

66. R12539, EC 1.14.14.22, 1.14.99.46
   NADH + FMN-N5-oxide <=> H2O + NAD+ + FMN + H+  (cytoplasm)
   Note: Included by getKEGGModelForOrganism (using HMMs). Spontaneous reaction

67. R12683, EC 1.17.99.9
   Hydroxyheme I <=> H2O + Heme A  (cytoplasm)
   Note: Included by getKEGGModelForOrganism (using HMMs). Spontaneous reaction

68. R12686, EC 1.4.3.26
   H2O + 5-[(4-Hydroxyphenyl)methyl]-3-imino-4,4-dimethylpyrrolidin-2-one <=> Ammonia + 5-[(4-Hydroxyphenyl)methyl]-4,4-dimethylpyrrolidine-2,3-dione  (cytoplasm)
   Note: Included by getKEGGModelForOrganism (using HMMs). Spontaneous reaction

69. R12910, EC 1.14.13.248
   N,N-Dihydroxy-L-aspartate <=> H2O + (2S)-2-Nitrosobutanedioate  (cytoplasm)
   Note: Included by getKEGGModelForOrganism (using HMMs). Spontaneous reaction

70. R12974, EC 1.1.3.29
   H2O + N-Acetyl-D-glucosamino-1,5-lactone <=> N-Acetyl-D-glucosaminate  (cytoplasm)
   Note: Included by getKEGGModelForOrganism (using HMMs). Spontaneous reaction

71. R13023, EC 1.4.1.21
   H2O + Iminoaspartate <=> Ammonia + Oxaloacetate  (cytoplasm)
   Note: Included by getKEGGModelForOrganism (using HMMs). Spontaneous reaction

72. R13091
   (-)-5-Oxo-1,2-campholide => [(1R)-2,2,3-Trimethyl-5-oxocyclopent-3-enyl]acetate  (cytoplasm)
   Note: Included by getKEGGModelForOrganism (using HMMs). Spontaneous reaction

73. R13113, EC 4.4.1.43
   Vinylglycine <=> (2E)-2-Aminobut-2-enoate  (cytoplasm)
   Note: Included by getKEGGModelForOrganism (using HMMs). Spontaneous reaction

74. R13114, EC 4.4.1.43
   H2O + (2E)-2-Aminobut-2-enoate <=> L-Homoserine  (cytoplasm)
   Note: Included by getKEGGModelForOrganism (using HMMs). Spontaneous reaction

75. R13140, EC 1.4.3.27
   N-(4-Oxobutylpyrrolinium) ion <=> H+ + 1-Formylpyrrolizidine  (cytoplasm)
   Note: Included by getKEGGModelForOrganism (using HMMs). Spontaneous reaction

76. (deoxyribonucleotide)n:5'-phospho-(deoxyribonucleotide)m ligase (AMP-forming) (R00381), EC 6.5.1.1, 6.5.1.6, 6.5.1.7
   ATP + C00039(n) + C02128(m) <=> Diphosphate + AMP + C00039(n+m)  (cytoplasm)
   Genes: cluster_2723
   Note: Included by getKEGGModelForOrganism (using HMMs). With undefined stoichiometry reaction

77. sucrose alpha-glucohydrolase (R00802_EXP_2), EC 3.2.1.20, 3.2.1.26, 3.2.1.48
   H2O + Sucrose <=> alpha-D-Glucose + beta-D-Fructose  (cytoplasm)
   Genes: cluster_7612
   Note: Included by getKEGGModelForOrganism (using HMMs)

78. R06088 (R06088_EXP_2), EC 3.2.1.20, 3.2.1.26, 3.2.1.48
   H2O + Sucrose (G00370) <=> alpha-D-Glucose + beta-D-Fructose  (cytoplasm)
   Genes: cluster_7612
   Note: Included by getKEGGModelForOrganism (using HMMs)

79. (S)-2-amino-6-oxohexanoate:NADP+ oxidoreductase (ATP-forming) (R11679_EXP_2), EC 1.2.1.95
   ATP + NADPH + H+ + L-2-Aminoadipate => NADP+ + Diphosphate + AMP + L-2-Aminoadipate 6-semialdehyde  (cytoplasm)
   Genes: cluster_585
   Note: Included by getKEGGModelForOrganism (using HMMs)

80. glutathione:NAD+ oxidoreductase (R00094_Mitochondrion), EC 1.8.1.7
   NAD+ + 2 Glutathione <=> NADH + H+ + Glutathione disulfide  (mitochondrion)
   Genes: cluster_8393
   Note: Included by getKEGGModelForOrganism (using HMMs)

81. Dihydrolipoamide:NAD+ oxidoreductase (R01698_Mitochondrion), EC 1.8.1.4
   NAD+ + Dihydrolipoamide <=> NADH + H+ + Lipoamide  (mitochondrion)
   Genes: cluster_8393
   Note: Included by getKEGGModelForOrganism (using HMMs)

82. 2-oxoglutarate:NAD+ 2-oxidoreductase (CoA-succinylating); (R08549_Mitochondrion), EC 1.2.1.105
   NAD+ + CoA + 2-Oxoglutarate <=> NADH + CO2 + H+ + Succinyl-CoA  (mitochondrion)
   Genes: cluster_8393
   Note: Included by getKEGGModelForOrganism (using HMMs)

83. R06199 (R06199_EXP_1_Extracellular), EC 3.2.1.3, 3.2.1.10
   H2O + G10545(n+1) <=> alpha-D-Glucose + G10545(n)  (extracellular)
   Genes: cluster_1800
   Note: Included by getKEGGModelForOrganism (using HMMs). With undefined stoichiometry reaction

84. sucrose alpha-glucohydrolase (R00802_EXP_1_Extracellular), EC 3.2.1.20, 3.2.1.26, 3.2.1.48
   H2O + Sucrose <=> alpha-D-Glucose + beta-D-Fructose  (extracellular)
   Genes: cluster_3055
   Note: Included by getKEGGModelForOrganism (using HMMs)

85. R06088 (R06088_EXP_1_Extracellular), EC 3.2.1.20, 3.2.1.26, 3.2.1.48
   H2O + Sucrose (G00370) <=> alpha-D-Glucose + beta-D-Fructose  (extracellular)
   Genes: cluster_3055
   Note: Included by getKEGGModelForOrganism (using HMMs)

86. R06199 (R06199_EXP_3_Extracellular), EC 3.2.1.3, 3.2.1.10
   H2O + G10545(n+1) <=> alpha-D-Glucose + G10545(n)  (extracellular)
   Genes: cluster_3055
   Note: Included by getKEGGModelForOrganism (using HMMs). With undefined stoichiometry reaction

87. alpha,alpha-Trehalose-6-phosphate phosphoglucohydrolase (R06113_Peroxisome), EC 3.2.1.93, 3.2.1.122
   H2O + Trehalose 6-phosphate <=> D-Glucose + D-Glucose 6-phosphate  (peroxisome)
   Genes: cluster_6858
   Note: Included by getKEGGModelForOrganism (using HMMs)

88. R06199 (R06199_EXP_2_Peroxisome), EC 3.2.1.3, 3.2.1.10
   H2O + G10545(n+1) <=> alpha-D-Glucose + G10545(n)  (peroxisome)
   Genes: cluster_6858
   Note: Included by getKEGGModelForOrganism (using HMMs). With undefined stoichiometry reaction

89. alpha-D-Glucoside glucohydrolase (R06087_Extracellular), EC 3.2.1.20, 3.2.1.48
   H2O + Sucrose (G00370) <=> D-Glucose + D-Fructose  (extracellular)
   Genes: cluster_3055
   Note: Included by getKEGGModelForOrganism (using HMMs)

90. O-Succinyl-L-homoserine succinate-lyase (adding cysteine) (R02508_Peroxisome), EC 2.5.1.48
   Succinate + Cystathionine <=> L-Cysteine + O-Succinyl-L-homoserine  (peroxisome)
   Genes: cluster_8864
   Note: Included by getKEGGModelForOrganism (using HMMs)

91. O-Acetylhomoserine succinate-lyase (adding cysteine) (R04945_Peroxisome), EC 2.5.1.48
   O-Acetyl-L-homoserine + L-Selenocysteine <=> Acetate + L-Selenocystathionine  (peroxisome)
   Genes: cluster_8864
   Note: Included by getKEGGModelForOrganism (using HMMs)

92. 3-octaprenyl-4-hydroxybenzoate carboxy-lyase (R04986_Mitochondrion), EC 4.1.1.98
   3-Octaprenyl-4-hydroxybenzoate <=> CO2 + 2-Octaprenylphenol  (mitochondrion)
   Genes: cluster_17042
   Note: Included by getKEGGModelForOrganism (using HMMs)

93. 2-iminobutanoate aminohydrolase (R11098_Mitochondrion), EC 3.5.99.10, 4.3.1.19
   H2O + 2-Iminobutanoate <=> Ammonia + 2-Oxobutanoate  (mitochondrion)
   Genes: cluster_17257
   Note: Included by getKEGGModelForOrganism (using HMMs). Spontaneous reaction

94. 2-iminopropanoate aminohydrolase (R11099_Mitochondrion), EC 3.5.99.10, 4.1.99.1, 4.1.99.2, 4.3.1.17
   H2O + 2-Iminopropanoate <=> Ammonia + Pyruvate  (mitochondrion)
   Genes: cluster_17257
   Note: Included by getKEGGModelForOrganism (using HMMs). Spontaneous reaction

95. pyruvate:NAD+ 2-oxidoreductase (CoA-acetylating); (R00209_Mitochondrion), EC 1.2.1.104
   NAD+ + CoA + Pyruvate <=> NADH + CO2 + Acetyl-CoA + H+  (mitochondrion)
   Genes: cluster_8393
   Note: Included by getKEGGModelForOrganism (using HMMs)

96. NADPH:acceptor oxidoreductase (R00282_EXP_1), EC 1.6.99.1
   NADPH + Acceptor + H+ <=> NADP+ + Reduced acceptor  (cytoplasm)
   Genes: cluster_11638
   Note: Included by getKEGGModelForOrganism (using HMMs)

97. 6-iminocyclohexa-2,4-dienone oxidoreductase (dimerizing) (R08763), EC 1.10.3.4
   Acceptor + 2 6-Iminocyclohexa-2,4-dienone <=> Reduced acceptor + 2-Aminophenoxazin-3-one  (cytoplasm)
   Note: Included by getKEGGModelForOrganism (using HMMs). Spontaneous, incomplete reaction

98. R11865, EC 4.4.1.36
   Reduced acceptor + 2-(Hydroxysulfanyl)hercynine <=> H2O + Acceptor + Ergothioneine  (cytoplasm)
   Note: Included by getKEGGModelForOrganism (using HMMs). Spontaneous reaction

99. NADPH:acceptor oxidoreductase (R00282_EXP_2), EC 1.6.99.1
   NADPH + Acceptor + H+ <=> NADP+ + Reduced acceptor  (cytoplasm)
   Genes: cluster_9619
   Note: Included by getKEGGModelForOrganism (using HMMs)